Metabolic pathways - Nitrosomonas stercoris (part 5 of 6)
KEGG pathway nst01100
Organism: Nitrosomonas stercoris (Prokaryotes > Bacteria > Betaproteobacteria > Nitrosomonas)
Derived from the reference map by orthology, which does not show that the pathway is active here.

Further reactions:
L-4-Hydroxyphenylglycine + L-Arginine + L-Serine <=> Nocardicin G. 5 ATP + 3 L-4-Hydroxyphenylglycine + L-Arginine + L-Serine + H2O <=> 5 AMP + 5 Diphosphate + Nocardicin G + L-4-Hydroxyphenylglycyl-L-arginine (R10880). Catalysed by MbtH protein: Nstercoris_00351.
Thiamin monophosphate <=> Thiamine. Thiamin monophosphate + H2O <=> Thiamine + Orthophosphate (R02135, EC 3.1.3.100). Catalysed by ribosome biogenesis GTPase / thiamine phosphate phosphatase: Nstercoris_00299.
L-Threonine <=> 2-Oxobutanoate. L-Threonine <=> 2-Oxobutanoate + Ammonia (R00996, EC 4.3.1.19). Catalysed by threonine dehydratase: Nstercoris_01449.
S-Adenosyl-L-homocysteine <=> S-Ribosyl-L-homocysteine. S-Adenosyl-L-homocysteine + H2O <=> S-Ribosyl-L-homocysteine + Adenine (R00194, EC 3.2.2.9). Catalysed by adenosylhomocysteine nucleosidase: Nstercoris_00529.
7,8-Dihydroneopterin 3'-triphosphate <=> 6-Pyruvoyltetrahydropterin. 7,8-Dihydroneopterin 3'-triphosphate <=> 6-Pyruvoyltetrahydropterin + Triphosphate (R04286, EC 4.2.3.12). Catalysed by 6-pyruvoyltetrahydropterin/6-carboxytetrahydropterin synthase: Nstercoris_00333.
L-Serine <=> O-Acetyl-L-serine. L-Serine + Acetyl-CoA <=> O-Acetyl-L-serine + CoA (R00586, EC 2.3.1.30). Catalysed by serine O-acetyltransferase: Nstercoris_01197.
Ammonia <=> L-Glutamine. ATP + L-Glutamate + Ammonia <=> ADP + Orthophosphate + L-Glutamine (R00253, EC 6.3.1.2). Catalysed by glutamine synthetase: Nstercoris_01936.
(2R)-3-Sulfolactate <=> 3-Sulfopyruvate. (2R)-3-Sulfolactate + NAD+ <=> 3-Sulfopyruvate + NADH + H+ (R07136, EC 1.1.1.37). Catalysed by malate dehydrogenase: Nstercoris_00039.
D-glycero-beta-D-manno-Heptose 1,7-bisphosphate <=> D-glycero-beta-D-manno-Heptose 1-phosphate. D-glycero-beta-D-manno-Heptose 1,7-bisphosphate + H2O <=> D-glycero-beta-D-manno-Heptose 1-phosphate + Orthophosphate (R05647, EC 3.1.3.82). Catalysed by D-glycero-D-manno-heptose 1,7-bisphosphate phosphatase: Nstercoris_01868.
Palmitoyl-CoA <=> 3-Dehydrosphinganine. Palmitoyl-CoA + L-Serine <=> 3-Dehydrosphinganine + CoA + CO2 (R01281, EC 2.3.1.50). Catalysed by serine palmitoyltransferase: Nstercoris_01233.
L-Serine <=> Pyruvate. L-Serine <=> Pyruvate + Ammonia (R00220, EC 4.3.1.17, 4.3.1.19). Catalysed by L-serine dehydratase: Nstercoris_02189; threonine dehydratase: Nstercoris_01449.
8-Amino-7-(carboxyamino)nonanoate <=> Dethiobiotin. 8-Amino-7-(carboxyamino)nonanoate + ATP <=> Dethiobiotin + ADP + Orthophosphate (R12934, EC 6.3.3.3). Catalysed by dethiobiotin synthetase: Nstercoris_00481.
CDP-4-dehydro-6-deoxy-D-glucose <=> CDP-4-dehydro-3,6-dideoxy-D-glucose. CDP-4-dehydro-3,6-dideoxy-D-glucose + NAD+ + H2O <=> CDP-4-dehydro-6-deoxy-D-glucose + NADH + H+ (R03391, EC 1.17.1.1). Catalysed by CDP-4-dehydro-6-deoxyglucose reductase, E3: Nstercoris_00195.
CDP-4-dehydro-6-deoxy-D-glucose <=> CDP-4-dehydro-3,6-dideoxy-D-glucose. CDP-4-dehydro-3,6-dideoxy-D-glucose + NADP+ + H2O <=> CDP-4-dehydro-6-deoxy-D-glucose + NADPH + H+ (R03392, EC 1.17.1.1). Catalysed by CDP-4-dehydro-6-deoxyglucose reductase, E3: Nstercoris_00195.
Decaprenol phosphate + UDP-N-acetyl-D-glucosamine <=> GlcNAc-pyrophosphoryldecaprenol. UDP-N-acetyl-D-glucosamine + Decaprenol phosphate <=> UMP + GlcNAc-pyrophosphoryldecaprenol (R12075, EC 2.7.8.35). Catalysed by UDP-GlcNAc:undecaprenyl-phosphate/decaprenyl-phosphate GlcNAc-1-phosphate transferase: Nstercoris_02089.
1D-myo-Inositol 3-phosphate <=> myo-Inositol. 1D-myo-Inositol 3-phosphate + H2O <=> myo-Inositol + Orthophosphate (R01187, EC 3.1.3.25). Catalysed by myo-inositol-1(or 4)-monophosphatase: Nstercoris_00183, Nstercoris_01062.
Glycerone <=> Glycerone phosphate. ATP + Glycerone <=> ADP + Glycerone phosphate (R01011, EC 2.7.1.29). Catalysed by glycerone kinase: Nstercoris_00352.
3-Deoxy-D-manno-octulosonate <=> CMP-3-deoxy-D-manno-octulosonate. CTP + 3-Deoxy-D-manno-octulosonate <=> Diphosphate + CMP-3-deoxy-D-manno-octulosonate (R03351, EC 2.7.7.38). Catalysed by 3-deoxy-manno-octulosonate cytidylyltransferase (CMP-KDO synthetase): Nstercoris_01208.
(S)-Malate <=> Pyruvate + CO2. (S)-Malate + NADP+ <=> Pyruvate + CO2 + NADPH + H+ (R00216, EC 1.1.1.40). Catalysed by malate dehydrogenase (oxaloacetate-decarboxylating)(NADP+): Nstercoris_01355.
UDP-alpha-D-galactose <=> UDP-glucose. UDP-glucose <=> UDP-alpha-D-galactose (R00291, EC 5.1.3.2). Catalysed by UDP-glucose 4-epimerase: Nstercoris_01205, Nstercoris_01860.
1-Acyl-sn-glycerol 3-phosphate <=> Phosphatidate. Phosphatidate + CoA <=> 1-Acyl-sn-glycerol 3-phosphate + Acyl-CoA (R02241, EC 2.3.1.51). Catalysed by 1-acyl-sn-glycerol-3-phosphate acyltransferase: Nstercoris_00029, Nstercoris_01869.
D-glycero-alpha-D-manno-Heptose 1,7-bisphosphate <=> D-glycero-alpha-D-manno-Heptose 1-phosphate. D-glycero-alpha-D-manno-Heptose 1,7-bisphosphate + H2O <=> D-glycero-alpha-D-manno-Heptose 1-phosphate + Orthophosphate (R09771, EC 3.1.3.83). Catalysed by D-glycero-D-manno-heptose 1,7-bisphosphate phosphatase: Nstercoris_01868.
Prephenate <=> Phenylpyruvate. Prephenate <=> Phenylpyruvate + H2O + CO2 (R01373, EC 4.2.1.51). Catalysed by chorismate mutase / prephenate dehydratase: Nstercoris_01678.
Phenylpyruvate <=> L-Phenylalanine. L-Phenylalanine + 2-Oxoglutarate <=> Phenylpyruvate + L-Glutamate (R00694, EC 2.6.1.1, 2.6.1.9). Catalysed by aspartate aminotransferase: Nstercoris_01932; histidinol-phosphate aminotransferase: Nstercoris_01566, Nstercoris_01679.
Succinate semialdehyde <=> Succinate. Succinate semialdehyde + NAD+ + H2O <=> Succinate + NADH + H+ (R00713, EC 1.2.1.16). Catalysed by succinate-semialdehyde dehydrogenase / glutarate-semialdehyde dehydrogenase: Nstercoris_00361.
Succinate semialdehyde <=> Succinate. Succinate semialdehyde + NADP+ + H2O <=> Succinate + NADPH + H+ (R00714, EC 1.2.1.16, 1.2.1.79). Catalysed by succinate-semialdehyde dehydrogenase / glutarate-semialdehyde dehydrogenase: Nstercoris_00361.
alpha-D-Glucose 6-phosphate <=> D-Glucose 1-phosphate. D-Glucose 1-phosphate <=> alpha-D-Glucose 6-phosphate (R00959, EC 5.4.2.2). Catalysed by phosphomannomutase / phosphoglucomutase: Nstercoris_00242.
L-Arogenate <=> L-Phenylalanine. L-Arogenate <=> L-Phenylalanine + H2O + CO2 (R00691, EC 4.2.1.51). Catalysed by chorismate mutase / prephenate dehydratase: Nstercoris_01678.
L-Ornithine <=> Putrescine. L-Ornithine <=> Putrescine + CO2 (R00670, EC 4.1.1.17). Catalysed by ornithine decarboxylase: Nstercoris_00416.
Methane <=> Methanol. Methane + Hydroquinone + Oxygen <=> Methanol + Quinone + H2O (R09518, EC 1.14.18.3). Catalysed by methane/ammonia monooxygenase subunit B: Nstercoris_00327, Nstercoris_01427; methane/ammonia monooxygenase subunit C: Nstercoris_01541.
Thiosulfate <=> Tetrathionate. 2 Thiosulfate + 2 Ferricytochrome c <=> Tetrathionate + 2 Ferrocytochrome c (R00029, EC 1.8.2.2). Catalysed by thiosulfate dehydrogenase: Nstercoris_00206.
UDP-N-acetyl-alpha-D-glucosamine <=> UDP-N-acetyl-D-mannosamine (R00420, EC 5.1.3.14). Catalysed by UDP-N-acetylglucosamine 2-epimerase (non-hydrolysing): Nstercoris_01843.
Hexadecanoic acid <=> Palmitoyl-CoA. ATP + Hexadecanoic acid + CoA <=> AMP + Palmitoyl-CoA + Diphosphate (R01280, EC 6.2.1.3). Catalysed by long-chain-fatty-acid---CoA ligase: Nstercoris_01384.
Ubiquinone + NADH + H+ => Ubiquinol + NAD+. Ubiquinone + NADH + H+ + 4 H+ <=> Ubiquinol + NAD+ + 4 H+ (R11945, EC 7.1.1.2). Catalysed by NADH-quinone oxidoreductase subunit A: Nstercoris_00632; NADH-quinone oxidoreductase subunit B: Nstercoris_00631; NADH-quinone oxidoreductase subunit C: Nstercoris_00630; NADH-quinone oxidoreductase subunit D: Nstercoris_00629; NADH-quinone oxidoreductase subunit E: Nstercoris_00628; NADH-quinone oxidoreductase subunit F: Nstercoris_00627; NADH-quinone oxidoreductase subunit G: Nstercoris_00626; NADH-quinone oxidoreductase subunit H: Nstercoris_00625; NADH-quinone oxidoreductase subunit I: Nstercoris_00624; NADH-quinone oxidoreductase subunit J: Nstercoris_00623; NADH-quinone oxidoreductase subunit K: Nstercoris_00622; NADH-quinone oxidoreductase subunit L: Nstercoris_00621; NADH-quinone oxidoreductase subunit M: Nstercoris_00620; NADH-quinone oxidoreductase subunit N: Nstercoris_00619.
D-Ribose 5-phosphate <=> 5-Phospho-alpha-D-ribose 1-diphosphate. ATP + D-Ribose 5-phosphate <=> AMP + 5-Phospho-alpha-D-ribose 1-diphosphate (R01049, EC 2.7.6.1). Catalysed by ribose-phosphate pyrophosphokinase: Nstercoris_01900.
2-Oxoadipate <=> Glutaryl-CoA. 2-Oxoadipate + CoA + NAD+ <=> Glutaryl-CoA + CO2 + NADH + H+ (R01933, EC 1.2.1.-). Catalysed by dihydrolipoyl dehydrogenase: Nstercoris_00038, Nstercoris_02032, Nstercoris_02203; 2-oxoglutarate dehydrogenase E2 component (dihydrolipoamide succinyltransferase): Nstercoris_02248.
Presqualene diphosphate <=> 4,4'-Diapophytoene. Presqualene diphosphate <=> 4,4'-Diapophytoene + Diphosphate (R09793, EC 2.5.1.96). Catalysed by 4,4'-diapophytoene synthase: Nstercoris_01057.
Malonyl-[acyl-carrier protein] + Hexadecanoyl-[acp] <=> 3-Oxostearoyl-[acp]. Hexadecanoyl-[acp] + Malonyl-[acyl-carrier protein] <=> 3-Oxostearoyl-[acp] + Acyl-carrier protein + CO2 (R07762, EC 2.3.1.179). Catalysed by 3-oxoacyl-[acyl-carrier-protein] synthase II: Nstercoris_01238.
3-Oxostearoyl-[acp] <=> (3R)-3-Hydroxyoctadecanoyl-[acyl-carrier protein]. 3-Oxostearoyl-[acp] + NADPH + H+ <=> (3R)-3-Hydroxyoctadecanoyl-[acyl-carrier protein] + NADP+ (R07763, EC 1.1.1.100). Catalysed by 3-oxoacyl-[acyl-carrier protein] reductase: Nstercoris_01240.
(3R)-3-Hydroxyoctadecanoyl-[acyl-carrier protein] <=> (2E)-Octadecenoyl-[acp]. (3R)-3-Hydroxyoctadecanoyl-[acyl-carrier protein] <=> (2E)-Octadecenoyl-[acp] + H2O (R07764, EC 2.3.1.-, 4.2.1.-). Catalysed by 3-hydroxyacyl-[acyl-carrier-protein] dehydratase: Nstercoris_00084.
(2E)-Octadecenoyl-[acp] <=> Octadecanoyl-[acyl-carrier protein]. (2E)-Octadecenoyl-[acp] + NADH + H+ <=> Octadecanoyl-[acyl-carrier protein] + NAD+ (R07765, EC 1.3.1.9). Catalysed by enoyl-[acyl-carrier protein] reductase I: Nstercoris_00651.
Retinol <=> Retinal. Retinol + NAD+ <=> Retinal + NADH + H+ (R02124, EC 1.1.1.1). Catalysed by S-(hydroxymethyl)glutathione dehydrogenase / alcohol dehydrogenase: Nstercoris_00414.
CoA <=> Acyl-carrier protein. CoA + Apo-[acyl-carrier protein] <=> Adenosine 3',5'-bisphosphate + Acyl-carrier protein (R01625, EC 2.7.8.7, 2.7.8.-). Catalysed by holo-[acyl-carrier protein] synthase: Nstercoris_02205; 4'-phosphopantetheinyl transferase: Nstercoris_00350.
Propanoyl-CoA <=> Propanoyl phosphate. Propanoyl-CoA + Orthophosphate <=> Propanoyl phosphate + CoA (R00921, EC 2.3.1.8). Catalysed by phosphate acetyltransferase: Nstercoris_01121.
Propanoyl-CoA <=> 2-Methylacetoacetyl-CoA. Propanoyl-CoA + Acetyl-CoA <=> CoA + 2-Methylacetoacetyl-CoA (R00927, EC 2.3.1.16). Catalysed by acetyl-CoA acyltransferase: Nstercoris_00579.
L-Glutamate <=> L-Glutamine. L-Glutamine + H2O <=> L-Glutamate + Ammonia (R00256, EC 6.3.5.5). Catalysed by carbamoyl-phosphate synthase large subunit: Nstercoris_01227; carbamoyl-phosphate synthase small subunit: Nstercoris_01226.
L-Glutamate <=> D-Glutamate (R00260, EC 5.1.1.3). Catalysed by glutamate racemase: Nstercoris_02185.
2-Hydroxy-3-oxopropanoate <=> 2-Dehydro-3-deoxy-D-glucarate. 2-Hydroxy-3-oxopropanoate + Pyruvate <=> 2-Dehydro-3-deoxy-D-glucarate (R03277, EC 4.1.2.20). Catalysed by 2-dehydro-3-deoxyglucarate aldolase: Nstercoris_01207.
(4R)-4-Hydroxy-2-oxoglutarate <=> L-erythro-4-Hydroxyglutamate. L-erythro-4-Hydroxyglutamate + 2-Oxoglutarate <=> (4R)-4-Hydroxy-2-oxoglutarate + L-Glutamate (R05052, EC 2.6.1.1). Catalysed by aspartate aminotransferase: Nstercoris_01932.
(4R)-4-Hydroxy-2-oxoglutarate <=> L-erythro-4-Hydroxyglutamate. D-Aspartate + (4R)-4-Hydroxy-2-oxoglutarate <=> Oxaloacetate + L-erythro-4-Hydroxyglutamate (R05053, EC 2.6.1.21). Catalysed by D-alanine transaminase: Nstercoris_01694.
Glyoxylate <=> Glycolate. Glycolate + Acceptor <=> Glyoxylate + Reduced acceptor (R00476, EC 1.1.99.14). Catalysed by glycolate dehydrogenase FAD-linked subunit: Nstercoris_01858; glycolate dehydrogenase FAD-binding subunit: Nstercoris_01857; glycolate dehydrogenase iron-sulfur subunit: Nstercoris_01218, Nstercoris_01856.
L-Serine + Glyoxylate <=> Glycine + Hydroxypyruvate. L-Serine + Pyruvate <=> Hydroxypyruvate + L-Alanine (R00585, EC 2.6.1.51). Catalysed by alanine-glyoxylate transaminase / serine-glyoxylate transaminase / serine-pyruvate transaminase: Nstercoris_01087.
L-Aspartate <=> N-Acetyl-L-aspartate. N-Acetyl-L-aspartate + H2O <=> Acetate + L-Aspartate (R00488, EC 3.5.1.15). Catalysed by aspartoacylase: Nstercoris_01873.
Acetate <=> Acetyl adenylate. ATP + Acetate <=> Diphosphate + Acetyl adenylate (R00316, EC 6.2.1.1). Catalysed by acetyl-CoA synthetase: Nstercoris_02227.
Acetyl adenylate <=> Acetyl-CoA. Acetyl adenylate + CoA <=> AMP + Acetyl-CoA (R00236, EC 6.2.1.1). Catalysed by acetyl-CoA synthetase: Nstercoris_02227.
Pyruvate <=> Acetyl-CoA. Pyruvate + CoA + NAD+ <=> Acetyl-CoA + CO2 + NADH + H+ (R00209, EC 1.2.1.104). Catalysed by pyruvate dehydrogenase E1 component: Nstercoris_00396; dihydrolipoyl dehydrogenase: Nstercoris_00038, Nstercoris_02032, Nstercoris_02203; pyruvate dehydrogenase E2 component (dihydrolipoyllysine-residue acetyltransferase): Nstercoris_00397.
Pyruvate <=> (R)-Lactate. (R)-Lactate + NAD+ <=> Pyruvate + NADH + H+ (R00704, EC 1.1.1.28). Catalysed by D-lactate dehydrogenase: Nstercoris_00052.
Pyruvate <=> L-Cysteine. L-Cysteine + H2O <=> Hydrogen sulfide + Pyruvate + Ammonia (R00782, EC 4.4.1.13). Catalysed by cysteine-S-conjugate beta-lyase: Nstercoris_00358.
L-Cystine <=> Thiocysteine. L-Cystine + H2O <=> Pyruvate + Ammonia + Thiocysteine (R02408, EC 4.4.1.13). Catalysed by cysteine-S-conjugate beta-lyase: Nstercoris_00358.
L-Cysteate <=> 3-Sulfopyruvate. L-Cysteate + 2-Oxoglutarate <=> 3-Sulfopyruvate + L-Glutamate (R02433, EC 2.6.1.1). Catalysed by aspartate aminotransferase: Nstercoris_01932.
Pyruvate <=> D-Alanine. D-Alanine + 2-Oxoglutarate <=> Pyruvate + D-Glutamate (R01148, EC 2.6.1.21). Catalysed by D-alanine transaminase: Nstercoris_01694.
D-Alanine <=> D-Alanyl-D-alanine. ATP + 2 D-Alanine <=> ADP + Orthophosphate + D-Alanyl-D-alanine (R01150, EC 6.3.2.4). Catalysed by D-alanine-D-alanine ligase: Nstercoris_00721.
Pyruvate <=> D-Alanine. D-Amino acid + Pyruvate <=> 2-Oxo acid + D-Alanine (R01344, EC 2.6.1.21). Catalysed by D-alanine transaminase: Nstercoris_01694.
3-Sulfinylpyruvate <=> 3-Sulfino-L-alanine. 3-Sulfino-L-alanine + 2-Oxoglutarate <=> 3-Sulfinylpyruvate + L-Glutamate (R02619, EC 2.6.1.1). Catalysed by aspartate aminotransferase: Nstercoris_01932.
L-Cysteine + [Enzyme]-cysteine <=> [Enzyme]-S-sulfanylcysteine. [Enzyme]-cysteine + L-Cysteine <=> [Enzyme]-S-sulfanylcysteine + L-Alanine (R07460, EC 2.8.1.7). Catalysed by cysteine desulfurase: Nstercoris_00757.
Mercaptopyruvate <=> L-Cysteine. L-Cysteine + 2-Oxoglutarate <=> Mercaptopyruvate + Glutamate (R00896, EC 2.6.1.1). Catalysed by aspartate aminotransferase: Nstercoris_01932.
Phosphoenolpyruvate <=> Pyruvate. Nucleoside triphosphate + Pyruvate <=> NDP + Phosphoenolpyruvate (R02320, EC 2.7.1.40). Catalysed by pyruvate kinase: Nstercoris_01667.
Oxaloacetate <=> L-Aspartate. L-Aspartate + H2O + Oxygen <=> Oxaloacetate + Ammonia + Hydrogen peroxide (R00357, EC 1.4.3.16). Catalysed by L-aspartate oxidase: Nstercoris_00239.
Glyoxylate <=> Glycolate. Glycolate + NAD+ <=> Glyoxylate + NADH + H+ (R00717, EC 1.1.1.29). Catalysed by glycerate dehydrogenase: Nstercoris_02256.
2-Oxoglutarate <=> Succinyl-CoA. 2-Oxoglutarate + CoA + NAD+ <=> Succinyl-CoA + CO2 + NADH + H+ (R08549, EC 1.2.1.105). Catalysed by 2-oxoglutarate dehydrogenase E1 component: Nstercoris_02247; dihydrolipoyl dehydrogenase: Nstercoris_00038, Nstercoris_02032, Nstercoris_02203; 2-oxoglutarate dehydrogenase E2 component (dihydrolipoamide succinyltransferase): Nstercoris_02248.
5'-S-Methyl-5'-thioinosine <=> S-Methyl-5-thio-D-ribose 1-phosphate. 5'-S-Methyl-5'-thioinosine + Orthophosphate <=> Hypoxanthine + S-Methyl-5-thio-D-ribose 1-phosphate (R09668, EC 2.4.2.44). Catalysed by 5'-methylthioinosine phosphorylase: Nstercoris_02139.
D-Phenylalanine <=> Phenylpyruvate. D-Phenylalanine + 2-Oxoglutarate <=> Phenylpyruvate + D-Glutamate (R01582, EC 2.6.1.21). Catalysed by D-alanine transaminase: Nstercoris_01694.
(S)-4-Hydroxymandelate <=> 4-Hydroxyphenylglyoxylate. (S)-4-Hydroxymandelate + Oxygen <=> 4-Hydroxyphenylglyoxylate + Hydrogen peroxide (R06633, EC 1.1.3.46). Catalysed by 4-hydroxymandelate oxidase: Nstercoris_01156.
Itaconate <=> Itaconyl-CoA. ATP + Itaconate + CoA <=> ADP + Orthophosphate + Itaconyl-CoA (R02404, EC 6.2.1.5). Catalysed by succinyl-CoA synthetase alpha subunit: Nstercoris_01106; succinyl-CoA synthetase beta subunit: Nstercoris_01105.
D-Fructose 6-phosphate <=> D-Fructose 1,6-bisphosphate. Diphosphate + D-Fructose 6-phosphate <=> Orthophosphate + D-Fructose 1,6-bisphosphate (R00764, EC 2.7.1.90). Catalysed by ATP-dependent phosphofructokinase / diphosphate-dependent phosphofructokinase: Nstercoris_00062.
GTP <=> Guanosine 3'-diphosphate 5'-triphosphate. ATP + GTP <=> AMP + Guanosine 3'-diphosphate 5'-triphosphate (R00429, EC 2.7.6.5). Catalysed by GTP diphosphokinase / guanosine-3',5'-bis(diphosphate) 3'-diphosphatase: Nstercoris_00385.
Guanosine 3'-diphosphate 5'-triphosphate <=> Guanosine 3',5'-bis(diphosphate). Guanosine 3'-diphosphate 5'-triphosphate + H2O <=> Guanosine 3',5'-bis(diphosphate) + Orthophosphate (R03409, EC 3.6.1.11, 3.6.1.40). Catalysed by exopolyphosphatase / guanosine-5'-triphosphate,3'-diphosphate pyrophosphatase: Nstercoris_02130.
Guanosine 3',5'-bis(diphosphate) <=> GDP. Guanosine 3',5'-bis(diphosphate) + H2O <=> GDP + Diphosphate (R00336, EC 3.1.7.2). Catalysed by GTP diphosphokinase / guanosine-3',5'-bis(diphosphate) 3'-diphosphatase: Nstercoris_00385.
GDP <=> GTP. GTP + Pyruvate <=> GDP + Phosphoenolpyruvate (R00430, EC 2.7.1.40). Catalysed by pyruvate kinase: Nstercoris_01667.
GTP <=> 3',5'-Cyclic GMP. GTP <=> 3',5'-Cyclic GMP + Diphosphate (R00434, EC 4.6.1.1). Catalysed by adenylate cyclase: Nstercoris_01604.
Xanthosine 5'-phosphate <=> Xanthosine. Xanthosine 5'-phosphate + H2O <=> Xanthosine + Orthophosphate (R02719, EC 3.1.3.5). Catalysed by 5'/3'-nucleotidase: Nstercoris_01421.
dGTP <=> dGMP. dGTP + H2O <=> dGMP + Diphosphate (R01855, EC 3.6.1.-). Catalysed by XTP/dITP diphosphohydrolase: Nstercoris_00765.
dGTP <=> Deoxyguanosine. dGTP + H2O <=> Deoxyguanosine + Triphosphate (R01856, EC 3.1.5.1). Catalysed by dGTPase: Nstercoris_01007.
Deoxyguanosine <=> dGMP. dGMP + H2O <=> Deoxyguanosine + Orthophosphate (R01968, EC 3.1.3.5). Catalysed by 5'/3'-nucleotidase: Nstercoris_01421.
Dihydrofolate <=> Folate. Dihydrofolate + NAD+ <=> Folate + NADH + H+ (R02235, EC 1.5.1.3). Catalysed by dihydrofolate reductase: Nstercoris_00217.
Folate <=> Tetrahydrofolate. Tetrahydrofolate + 2 NAD+ <=> Folate + 2 NADH + 2 H+ (R00937, EC 1.5.1.3). Catalysed by dihydrofolate reductase: Nstercoris_00217.
Tetrahydrofolate <=> 10-Formyltetrahydrofolate. L-Methionyl-tRNA + 10-Formyltetrahydrofolate <=> Tetrahydrofolate + N-Formylmethionyl-tRNA (R03940, EC 2.1.2.9). Catalysed by methionyl-tRNA formyltransferase: Nstercoris_01043.
Tetrahydrofolate <=> 5,10-Methenyltetrahydrofolate. 5'-Phosphoribosylglycinamide + 5,10-Methenyltetrahydrofolate + H2O <=> 5'-Phosphoribosyl-N-formylglycinamide + Tetrahydrofolate (R04326, EC 2.1.2.2). Catalysed by phosphoribosylglycinamide formyltransferase 1: Nstercoris_00279.
Folate <=> Tetrahydrofolate. Tetrahydrofolate + 2 NADP+ <=> Folate + 2 NADPH + 2 H+ (R00940, EC 1.5.1.3). Catalysed by dihydrofolate reductase: Nstercoris_00217.
Dihydrofolate <=> Folate. Dihydrofolate + NADP+ <=> Folate + NADPH + H+ (R02236, EC 1.5.1.3). Catalysed by dihydrofolate reductase: Nstercoris_00217.
L-Methionine <=> Methanethiol. O-Acetyl-L-homoserine + Methanethiol <=> L-Methionine + Acetate (R00651, EC 2.5.1.49). Catalysed by O-acetylhomoserine (thiol)-lyase: Nstercoris_01194.
P1,P4-Bis(5'-adenosyl)tetraphosphate <=> ADP. P1,P4-Bis(5'-adenosyl)tetraphosphate + H2O <=> 2 ADP (R00125, EC 3.6.1.41). Catalysed by bis(5'-nucleosyl)-tetraphosphatase (symmetrical): Nstercoris_00028.
AMP <=> Adenosine. ATP + Adenosine <=> ADP + AMP (R00185, EC 2.7.1.20). Catalysed by adenosine kinase: Nstercoris_00030.
Adenosine <=> Adenine. Adenosine + Orthophosphate <=> Adenine + alpha-D-Ribose 1-phosphate (R01561, EC 2.4.2.1). Catalysed by purine-nucleoside/S-methyl-5'-thioadenosine phosphorylase / adenosine deaminase: Nstercoris_01234.
AMP <=> Adenine. AMP + Diphosphate <=> Adenine + 5-Phospho-alpha-D-ribose 1-diphosphate (R00190, EC 2.4.2.7). Catalysed by adenine phosphoribosyltransferase: Nstercoris_00750.
ATP <=> 3',5'-Cyclic AMP. ATP <=> 3',5'-Cyclic AMP + Diphosphate (R00089, EC 4.6.1.1). Catalysed by adenylate cyclase: Nstercoris_01604.
dATP <=> dADP. dATP + Pyruvate <=> dADP + Phosphoenolpyruvate (R01138, EC 2.7.1.40). Catalysed by pyruvate kinase: Nstercoris_01667.
dADP <=> dAMP. ATP + dAMP <=> ADP + dADP (R01547, EC 2.7.4.3). Catalysed by adenylate kinase: Nstercoris_00061.
dAMP <=> Deoxyadenosine. dAMP + H2O <=> Deoxyadenosine + Orthophosphate (R02088, EC 3.1.3.5). Catalysed by 5'/3'-nucleotidase: Nstercoris_01421.
Cob(I)yrinate a,c diamide <=> Adenosyl cobyrinate a,c diamide. Cob(I)yrinate a,c diamide + ATP <=> Adenosyl cobyrinate a,c diamide + Triphosphate (R05220, EC 2.5.1.17). Catalysed by cob(I)alamin adenosyltransferase: Nstercoris_01553.
1-(5'-Phosphoribosyl)-5-amino-4-imidazolecarboxamide <=> 5-Amino-4-imidazolecarboxyamide. 1-(5'-Phosphoribosyl)-5-amino-4-imidazolecarboxamide + Diphosphate <=> 5-Amino-4-imidazolecarboxyamide + 5-Phospho-alpha-D-ribose 1-diphosphate (R04378, EC 2.4.2.7). Catalysed by adenine phosphoribosyltransferase: Nstercoris_00750.
Dimethylallyl diphosphate <=> tRNA containing 6-isopentenyladenosine. Dimethylallyl diphosphate + tRNA adenine <=> Diphosphate + tRNA containing 6-isopentenyladenosine (R01122, EC 2.5.1.75). Catalysed by tRNA dimethylallyltransferase: Nstercoris_01023.
3-Methyl-2-oxobutanoic acid <=> L-Valine. L-Valine + Pyruvate <=> 3-Methyl-2-oxobutanoic acid + L-Alanine (R01215, EC 2.6.1.66). Catalysed by alanine-synthesizing transaminase: Nstercoris_02241.
D-Fructose <=> D-Fructose 6-phosphate. ATP + D-Fructose <=> ADP + D-Fructose 6-phosphate (R00760, EC 2.7.1.4). Catalysed by fructokinase: Nstercoris_01930.
D-Fructose 1-phosphate <=> Glycerone phosphate. D-Fructose 1-phosphate <=> Glycerone phosphate + D-Glyceraldehyde (R02568, EC 4.1.2.13). Catalysed by fructose-bisphosphate aldolase, class II: Nstercoris_01666.
D-Mannose <=> D-Mannose 6-phosphate. Protein N(pi)-phospho-L-histidine + D-Mannose <=> Protein histidine + D-Mannose 6-phosphate (R02630, EC 2.7.1.191). Catalysed by mannose PTS system EIIA component: Nstercoris_02229.
beta-D-Glucose <=> beta-D-Glucose 6-phosphate. ATP + beta-D-Glucose <=> ADP + beta-D-Glucose 6-phosphate (R01600, EC 2.7.1.2). Catalysed by glucokinase: Nstercoris_01198.
CTP <=> CMP. CTP + H2O <=> CMP + Diphosphate (R00515, EC 3.6.1.-). Catalysed by nucleoside triphosphate pyrophosphatase: Nstercoris_00401.
CMP <=> Cytidine. CMP + H2O <=> Cytidine + Orthophosphate (R00511, EC 3.1.3.5). Catalysed by 5'/3'-nucleotidase: Nstercoris_01421.
CDP <=> CMP. ATP + CMP <=> ADP + CDP (R00512, EC 2.7.4.25). Catalysed by CMP/dCMP kinase: Nstercoris_01053.
dCTP <=> dUTP. dCTP + H2O <=> dUTP + Ammonia (R02325, EC 3.5.4.13). Catalysed by dCTP deaminase: Nstercoris_01658.
dUDP <=> dUMP. ATP + dUMP <=> ADP + dUDP (R02098, EC 2.7.4.9). Catalysed by dTMP kinase: Nstercoris_02045.
D-Lysine <=> 6-Amino-2-oxohexanoate. D-Lysine + 2-Oxo acid <=> 6-Amino-2-oxohexanoate + D-Amino acid (R02851, EC 2.6.1.21). Catalysed by D-alanine transaminase: Nstercoris_01694.
L-Serine <=> Dehydroalanine. L-Serine <=> Dehydroalanine + H2O (R00590, EC 4.3.1.17). Catalysed by L-serine dehydratase: Nstercoris_02189.
L-Serine <=> 5,10-Methylenetetrahydromethanopterin. L-Serine + 5,6,7,8-Tetrahydromethanopterin <=> 5,10-Methylenetetrahydromethanopterin + Glycine + H2O (R09099, EC 2.1.2.1). Catalysed by glycine hydroxymethyltransferase: Nstercoris_01516.
D-Glycerate <=> 2-Hydroxy-3-oxopropanoate. D-Glycerate + NAD+ <=> 2-Hydroxy-3-oxopropanoate + NADH + H+ (R01745, EC 1.1.1.60). Catalysed by 2-hydroxy-3-oxopropionate reductase: Nstercoris_01859.
D-Glycerate <=> 2-Hydroxy-3-oxopropanoate. D-Glycerate + NADP+ <=> 2-Hydroxy-3-oxopropanoate + NADPH + H+ (R01747, EC 1.1.1.60). Catalysed by 2-hydroxy-3-oxopropionate reductase: Nstercoris_01859.
N-Acetyl-D-glucosamine <=> N-Acetyl-alpha-D-glucosamine 1-phosphate. N-Acetyl-D-glucosamine + ATP <=> N-Acetyl-alpha-D-glucosamine 1-phosphate + ADP (R08968, EC 2.7.1.162, 2.7.1.-). Catalysed by N-acetylmuramate 1-kinase: Nstercoris_00989.
Chitobiose <=> N-Acetyl-D-glucosamine. Chitobiose + H2O <=> 2 N-Acetyl-D-glucosamine (R00022, EC 3.2.1.52). Catalysed by beta-N-acetylhexosaminidase: Nstercoris_02204.
Uroporphyrinogen I <=> Coproporphyrinogen I. Uroporphyrinogen I <=> Coproporphyrinogen I + 4 CO2 (R04972, EC 4.1.1.37). Catalysed by uroporphyrinogen decarboxylase: Nstercoris_01362.
Heme <=> Heme O. Heme + H2O + trans,trans-Farnesyl diphosphate <=> Heme O + Diphosphate (R07411, EC 2.5.1.141). Catalysed by heme o synthase: Nstercoris_01188.
Heme O <=> Heme A. Heme O + H2O + 2 Acceptor <=> Heme A + 2 Reduced acceptor (R07412, EC 1.17.99.9). Catalysed by heme a synthase: Nstercoris_01346.
Hydroxyproline <=> L-1-Pyrroline-3-hydroxy-5-carboxylate. Hydroxyproline + NAD+ <=> L-1-Pyrroline-3-hydroxy-5-carboxylate + NADH + H+ (R03291, EC 1.5.1.2). Catalysed by pyrroline-5-carboxylate reductase: Nstercoris_00495.
Hydroxyproline <=> L-1-Pyrroline-3-hydroxy-5-carboxylate. Hydroxyproline + NADP+ <=> L-1-Pyrroline-3-hydroxy-5-carboxylate + NADPH + H+ (R03293, EC 1.5.1.2). Catalysed by pyrroline-5-carboxylate reductase: Nstercoris_00495.
alpha-D-Ribose 1-phosphate <=> D-Ribose 5-phosphate (R01057, EC 5.4.2.2). Catalysed by phosphomannomutase / phosphoglucomutase: Nstercoris_00242.
UMP <=> UTP. UTP + H2O <=> UMP + Diphosphate (R00662, EC 3.6.1.-). Catalysed by nucleoside triphosphate pyrophosphatase: Nstercoris_00401.
UMP <=> Uridine. UMP + H2O <=> Uridine + Orthophosphate (R00963, EC 3.1.3.5). Catalysed by 5'/3'-nucleotidase: Nstercoris_01421.
UMP <=> Uracil. UMP + Diphosphate <=> Uracil + 5-Phospho-alpha-D-ribose 1-diphosphate (R00966, EC 2.4.2.9). Catalysed by pyrimidine operon attenuation protein / uracil phosphoribosyltransferase: Nstercoris_01222.
Thiamin diphosphate <=> Thiamin monophosphate. Thiamin diphosphate + H2O <=> Thiamin monophosphate + Orthophosphate (R00615, EC 3.6.1.-). Catalysed by ribosome biogenesis GTPase / thiamine phosphate phosphatase: Nstercoris_00299.
Thiamin diphosphate <=> Thiamin triphosphate. Thiamin diphosphate + ADP <=> Thiamin triphosphate + AMP (R11319, EC 2.7.4.3). Catalysed by adenylate kinase: Nstercoris_00061.
Inositol 1-phosphate <=> myo-Inositol. Inositol 1-phosphate + H2O <=> myo-Inositol + Orthophosphate (R01185, EC 3.1.3.25). Catalysed by myo-inositol-1(or 4)-monophosphatase: Nstercoris_00183, Nstercoris_01062.
2-Polyprenyl-6-methoxyphenol <=> 2-Polyprenyl-6-methoxy-1,4-benzoquinone. 2-Polyprenyl-6-methoxyphenol + Oxygen <=> 2-Polyprenyl-6-methoxy-1,4-benzoquinone + H2O (R08773, EC 1.14.13.-). Catalysed by 2-octaprenyl-6-methoxyphenol hydroxylase: Nstercoris_01978.
2-Polyprenyl-6-methoxy-1,4-benzoquinone <=> 2-Polyprenyl-3-methyl-6-methoxy-1,4-benzoquinone. 2-Polyprenyl-6-methoxy-1,4-benzoquinone + S-Adenosyl-L-methionine <=> 2-Polyprenyl-3-methyl-6-methoxy-1,4-benzoquinone + S-Adenosyl-L-homocysteine (R08774). Catalysed by demethylmenaquinone methyltransferase / 2-methoxy-6-polyprenyl-1,4-benzoquinol methylase: Nstercoris_01492.
2-Polyprenyl-3-methyl-6-methoxy-1,4-benzoquinone <=> 2-Polyprenyl-3-methyl-5-hydroxy-6-methoxy-1,4-benzoquinone. 2-Polyprenyl-3-methyl-6-methoxy-1,4-benzoquinone + Reduced acceptor + Oxygen <=> 2-Polyprenyl-3-methyl-5-hydroxy-6-methoxy-1,4-benzoquinone + Acceptor + H2O (R08775, EC 1.14.13.-). Catalysed by 3-demethoxyubiquinol 3-hydroxylase: Nstercoris_01219.
